lane122s000600_bin.4.o (franciscozorrilla/soil_auxo): Nitrogen metabolism
Organism: an organism or community that the file does not name
8 reactions and 8 genes.
The model file names no subsystems; reactions are grouped by the subsystem or pathway that their identifiers have in BiGG, VMH, KEGG or MetaCyc, so a group may be only a fragment of its pathway.

reaction | equation | compartment | EC | gene rule | PMID
AGMDA: Agmatine deaminase | Agmatine + H2O -> N-Carbamoylputrescine + Ammonium | cytosol | 3.5.3.12 | k141_522495_flag_1_multi_4_9981_len_25679_10 | -
CBPAH: N-carbamoylputrescine amidohydrolase | N-Carbamoylputrescine + 2 H2O + H+ -> Bicarbonate + Ammonium + Putrescine | cytosol | - | k141_147768_flag_0_multi_3_9876_len_8394_3 | -
UREASE: Urea carboxylase | ATP + Bicarbonate + Urea <-> ADP + Allophanate + H+ + Phosphate | cytosol | 6.3.4.6 | k141_113784_flag_1_multi_5_0000_len_10714_6 | -
ALPHNH: Allophanate hydrolase | Allophanate + H2O + 3 H+ -> 2 CO2 + 2 Ammonium | cytosol | 3.5.1.54 | k141_113784_flag_1_multi_5_0000_len_10714_6 | -
ALLTN: Allantoinase | Allantoin + H2O -> Allantoate + H+ | cytosol | 3.5.2.5 | k141_292544_flag_1_multi_3_7807_len_3288_2 | -
NO3R1bpp: Nitrate reductase (Ubiquinol-8) | Nitrate [periplasm] + Ubiquinol-8 [cytosol] -> H2O [periplasm] + Nitrite [periplasm] + Ubiquinone-8 [cytosol] | several | - | k141_382931_flag_1_multi_4_0000_len_14515_3 and k141_382931_flag_1_multi_4_0000_len_14515_4 and k141_382931_flag_1_multi_4_0000_len_14515_5 | -
NO3R2bpp: Nitrate reductase (Menaquinol-8) (periplasm) | Menaquinol 8 [cytosol] + Nitrate [periplasm] -> H2O [periplasm] + Menaquinone 8 [cytosol] + Nitrite [periplasm] | several | 1.7.99.4 | k141_382931_flag_1_multi_4_0000_len_14515_3 and k141_382931_flag_1_multi_4_0000_len_14515_4 and k141_382931_flag_1_multi_4_0000_len_14515_5 | -
UGLYCH: Ureidoglycolate hydrolase | H2O + 2 H+ + (-)-Ureidoglycolate -> CO2 + Glyoxylate + 2 Ammonium | cytosol | 3.5.1.116, 3.5.3.19 | k141_26812_flag_1_multi_4_0000_len_5376_3 | -